Path2Models BMID000000141717: Porphyrin and chlorophyll metabolism
Organism: Flavobacterium branchiophilum (strain FL-15)
17 reactions and 26 genes.
The model assigns no subsystems; reactions are grouped by the KEGG pathway of their KEGG reaction, so a group may be only a fragment of its pathway. Arrows are two-way because the pipeline did not curate directions.

reaction | equation | compartment | EC | gene rule | PMID
protoheme IX farnesyltransferase | H2O + heme b + Farnesyl diphosphate <=> diphosphate(3-) + ferroheme o | intracellular | 2.5.1.- | FBFL15_2239 or MetaCyc_GHGD_2239_MONOMER | -
R07412 | ferroheme o <=> heme a | intracellular | - | FBFL15_1694 | -
L-glutamate:tRNA(Glu) ligase (AMP-forming) | ATP + L-glutamate + tRNA(Glu) <=> diphosphate(3-) + AMP + L-glutamyl-tRNA(Glu) | intracellular | 6.1.1.17, 6.1.1.24 | FBFL15_0007 or MetaCyc_GHGD_7_MONOMER | -
L-glutamate-semialdehyde: NADP+ oxidoreductase(L-glutamyl-tRNA(Glu)-forming) | H(+) + NADPH + L-glutamyl-tRNA(Glu) <=> (S)-4-amino-5-oxopentanoic acid zwitterion + NADP(+) + tRNA(Glu) | intracellular | 1.2.1.70 | FBFL15_0072 or MetaCyc_GHGD_72_MONOMER | -
(S)-4-Amino-5-oxopentanoate 4,5-aminomutase | 5-aminolevulinate <=> (S)-4-amino-5-oxopentanoic acid zwitterion | intracellular | 5.4.3.8 | FBFL15_2369 or MetaCyc_GHGD_2369_MONOMER | -
protoheme ferro-lyase (protoporphyrin-forming) | 2 H(+) + heme b <=> Fe(2+) + Protoporphyrin | intracellular | 4.99.1.1 | FBFL15_0068 or MetaCyc_GHGD_68_MONOMER | -
S-Adenosyl-L-methionine:uroporphyrin-III C-methyltransferase | H(+) + 2 H(+) + siroheme <=> Fe(2+) + sirohydrochlorin | intracellular | 4.99.1.4 | FBFL15_2618 or MetaCyc_GHGD_2619_MONOMER | -
S-Adenosyl-L-methionine:uroporphyrin-III C-methyltransferase | H(+) + NADH(2-) + sirohydrochlorin <=> NAD(+) + dihydrosirohydrochlorin | intracellular | 1.3.1.76, 2.1.1.107 | FBFL15_2618 | -
S-adenosyl-L-methionine:uroporphyrin-III C-methyltransferase | H(+) + 2 S-adenosyl-L-homocysteine + dihydrosirohydrochlorin <=> 2 S-adenosyl-L-methionine + uroporphyrinogen III(8-) | intracellular | 2.1.1.107 | FBFL15_2619 | -
coproporphyrinogen-III:S-adenosyl-L-methionine oxidoreductase(decarboxylating) | 2 CO(2) + 2 5'-deoxyadenosine + protoporphyrinogen(2-) + 2 L-methionine zwitterion <=> 2 S-adenosyl-L-methionine + coproporphyrinogen III(4-) | intracellular | 1.3.99.22 | FBFL15_0286 or FBFL15_0080 or MetaCyc_GHGD_286_MONOMER | -
Coproporphyrinogen:oxygen oxidoreductase(decarboxylating) | 2 H(+) + dioxygen + coproporphyrinogen III(4-) <=> 2 CO(2) + 2 H2O + protoporphyrinogen(2-) | intracellular | 1.3.3.3 | FBFL15_0080 or FBFL15_0286 or MetaCyc_GHGD_80_MONOMER or MetaCyc_GHGD_286_MONOMER | -
Uroporphyrinogen-III carboxy-lyase | 4 H(+) + uroporphyrinogen III(8-) <=> 4 CO(2) + coproporphyrinogen III(4-) | intracellular | 4.1.1.37 | FBFL15_0076 or MetaCyc_GHGD_76_MONOMER | -
Uroporphyrinogen I carboxy-lyase | 4 H(+) + uroporphyrinogen I <=> 4 CO(2) + coproporphyrinogen I | intracellular | 4.1.1.37 | FBFL15_0076 or MetaCyc_GHGD_76_MONOMER | -
protoporphyrinogen-IX:oxygen oxidoreductase | 3 hydrogen peroxide + Protoporphyrin <=> protoporphyrinogen(2-) + 3 dioxygen | intracellular | 1.3.3.4 | MetaCyc_GHGD_654_MONOMER | -
Hydroxymethylbilane hydro-lyase(cyclizing) | H2O + uroporphyrinogen III(8-) <=> preuroporphyrinogen(8-) | intracellular | 4.2.1.75 | FBFL15_0075 or FBFL15_0678 | -
porphobilinogen:(4-[2-carboxyethyl]-3-[carboxymethyl]pyrrol-2-yl)methyltransferase (hydrolysing) | H2O + 4 porphobilinogen(1-) <=> 4 NH4(+) + preuroporphyrinogen(8-) | intracellular | 2.5.1.61, 4.2.1.24, 4.3.1.8 | FBFL15_0073 | -
5-aminolevulinate hydro-lyase (adding 5-aminolevulinate and cyclizing; porphobilinogen-forming) | H(+) + 2 H2O + porphobilinogen(1-) <=> 2 5-aminolevulinate | intracellular | 4.2.1.24 | FBFL15_0132 or MetaCyc_GHGD_132_MONOMER | -